Propanoate metabolism in Lachnoclostridium nov ERR1022430
Subsystem of AGORA2 Lachnoclostridium nov ERR1022430, a genome-scale metabolic model of Lachnoclostridium nov ERR1022430, version 2.01. It holds 4 reactions and 11 genes.
Reactions are grouped by the subsystem they have in other AGORA2 strains.

reaction | equation | compartment | EC | gene rule | PMID
Acetoacetyl Coenzyme A:Acetate Coa-Transferase | Acetoacetate + ATP + CoA → Acetoacetyl-CoA + AMP + Diphosphate | cytoplasm | 6.2.1.16 | ERR1022430.contigs.RAST.CDS.2249 and unknown gene | -
2-Oxobutanoate formate lyase | 2-Oxobutanoate + CoA → Formate + Propanoyl-CoA | cytoplasm | 2.3.1.54 | ERR1022430.contigs.RAST.CDS.1547 or ERR1022430.contigs.RAST.CDS.734 or ERR1022430.contigs.RAST.CDS.2978 or ERR1022430.contigs.RAST.CDS.6168 or ERR1022430.contigs.RAST.CDS.4189 or ERR1022430.contigs.RAST.CDS.191 or ERR1022430.contigs.RAST.CDS.6166 | -
Phosphate acetyltransferase | phosphate + Propanoyl-CoA → CoA + Propanoyl phosphate | cytoplasm | 2.3.1.8 | ERR1022430.contigs.RAST.CDS.5798 | -
Propionate kinase | ADP + Propanoyl phosphate ⇌ ATP + Propionate | cytoplasm | 2.7.2.1 | ERR1022430.contigs.RAST.CDS.5355 or ERR1022430.contigs.RAST.CDS.475 | -